Cardiolipin Biosynthesis CL(18:1(11Z)/20:0/20:4(5Z,8Z,11Z,14Z)/22:0) (SMP0099672, PW100695)

Organism: Drosophila melanogaster
Category: Metabolic

Description:
Cardiolipin (CL) is an important component of the inner mitochondrial membrane where it constitutes about 20% of the total lipid composition. It is essential for the optimal function of numerous enzymes that are involved in mitochondrial energy metabolism (Wikipedia). Cardiolipin biosynthesis occurs mainly in the mitochondria, but there also exists an alternative synthesis route for CDP-diacylglycerol that takes place in the endoplasmic reticulum. This second route may supplement this pathway. All membrane-localized enzymes are coloured dark green in the image. First, dihydroxyacetone phosphate (or glycerone phosphate) from glycolysis is used by the cytosolic enzyme glycerol-3-phosphate dehydrogenase [NAD(+)] to synthesize sn-glycerol 3-phosphate. Second, the mitochondrial outer membrane enzyme glycerol-3-phosphate acyltransferase esterifies an acyl-group to the sn-1 position of sn-glycerol 3-phosphate to form 1-acyl-sn-glycerol 3-phosphate (lysophosphatidic acid or LPA). Third, the enzyme 1-acyl-sn-glycerol-3-phosphate acyltransferase converts LPA into phosphatidic acid (PA or 1,2-diacyl-sn-glycerol 3-phosphate) by esterifying an acyl-group to the sn-2 position of the glycerol backbone. PA is then transferred to the inner mitochondrial membrane to continue cardiolipin synthesis. Fourth, magnesium-dependent phosphatidate cytidylyltransferase catalyzes the conversion of PA into CDP-diacylglycerol. Fifth, CDP-diacylglycerol--glycerol-3-phosphate 3-phosphatidyltransferase synthesizes phosphatidylglycerophosphate (PGP). Sixth, phosphatidylglycerophosphatase and protein-tyrosine phosphatase dephosphorylates PGP to form phosphatidylglycerol (PG). Last, cardiolipin synthase catalyzes the synthesis of cardiolipin by transferring a phosphatidyl group from a second CDP-diacylglycerol to PG. It requires a divalent metal cation cofactor.

Reactions:
1. NADH + Dihydroxyacetone phosphate + Hydrogen Ion => NAD + Glycerol 3-phosphate; catalyst: Glycerol-3-phosphate dehydrogenase [NAD(+)], cytoplasmic (Gpdh)
2. Glycerol 3-phosphate + cis-Vaccenoyl-CoA => Coenzyme A + LPA(18:1(11Z)/0:0); catalyst: BcDNA.GH07066 (mino)
3. Eicosanoyl-CoA + LPA(18:1(11Z)/0:0) => Coenzyme A + PA(18:1(11Z)/20:0); catalyst: 1-acyl-sn-glycerol-3-phosphate acyltransferase (Agpat1)
4. Transport: PA(18:1(11Z)/20:0) [Mitochondrial Outer Membrane] => PA(18:1(11Z)/20:0) [Mitochondrial Inner Membrane]
5. Cytidine triphosphate + PA(18:1(11Z)/20:0) => Pyrophosphate + CDP-DG(18:1(11Z)/20:0); catalyst: Phosphatidate cytidylyltransferase (CdsA-RA); EC 2.7.7.41
6. CDP-DG(18:1(11Z)/20:0) + Glycerol 3-phosphate => Cytidine monophosphate + PGP(18:1(11Z)/20:0); catalyst: CDP-diacylglycerol--glycerol-3-phosphate 3-phosphatidyltransferase (PL D); EC 2.7.8.5
7. Water + PGP(18:1(11Z)/20:0) => PG(18:1(11Z)/20:0) + Phosphate; catalyst: Phosphatidylglycerophosphatase and protein-tyrosine phosphatase 1 (PTPMT1)
8. CDP-DG(20:4(5Z,8Z,11Z,14Z)/22:0) + PG(18:1(11Z)/20:0) => Cytidine monophosphate + CL(18:1(11Z)/20:0/20:4(5Z,8Z,11Z,14Z)/22:0); catalyst: Probable cardiolipin synthase (CMP-forming) (CLS)

Linked pathways:
Glycolysis via Dihydroxyacetone phosphate

Proteins:
Phosphatidate cytidylyltransferase (CdsA-RA, B6IDT4); BcDNA.GH07066 (mino, Q9Y137); 1-acyl-sn-glycerol-3-phosphate acyltransferase (Agpat1, Q9VYJ4); Glycerol-3-phosphate dehydrogenase [NAD(+)], cytoplasmic (Gpdh, Q9VML0); CDP-diacylglycerol--glycerol-3-phosphate 3-phosphatidyltransferase (PL D, Q9VE36); Phosphatidylglycerophosphatase and protein-tyrosine phosphatase 1 (PTPMT1, Q9VCI6); Probable cardiolipin synthase (CMP-forming) (CLS, Q9VBN4)

Metabolites:
CDP-DG(18:1(11Z)/20:0); CDP-DG(20:4(5Z,8Z,11Z,14Z)/22:0); CL(18:1(11Z)/20:0/20:4(5Z,8Z,11Z,14Z)/22:0); Coenzyme A; Cytidine monophosphate; Cytidine triphosphate; Dihydroxyacetone phosphate; Eicosanoyl-CoA; Glycerol 3-phosphate; Hydrogen Ion; LPA(18:1(11Z)/0:0); NAD; NADH; PA(18:1(11Z)/20:0); PG(18:1(11Z)/20:0); PGP(18:1(11Z)/20:0); Phosphate; Pyrophosphate; Water; cis-Vaccenoyl-CoA